One subsystem of 574093.3 (emmamglass/PATHGENN), a genome-scale metabolic model of Streptococcus pneumoniae AP200: 9 reactions and 13 genes.
The model file names no subsystems; reactions are grouped by the subsystem or pathway that their identifiers have in BiGG, VMH, KEGG or MetaCyc, so a group may be only a fragment of its pathway.
Identifiers like sagp:V193_04415 are KEGG genes, often of other species, which seem to stand in for this genome's matching genes.

1. 5'-deoxy-5-fluorocytidine aminohydrolase, EC 3.5.4.5
   5'-Deoxy-5-fluorocytidine + H2O + H+ <-> Doxifluridine + NH3  (cytosol)
   Genes: sagp:V193_04415 or fpr:FP2_09840 or sans:DK43_08140 or sjj:SPJ_0781

2. ATP:5-fluorodeoxyuridine 5'-phosphotransferase, EC 2.7.1.21
   Floxuridine + ATP <-> 5-Fluorodeoxyuridine monophosphate + ADP + H+  (cytosol)
   Genes: snp:SPAP_1180

3. 6-Methylthiopurine 5'-Monophosphate Ribonucleotide:Diphosphate Phospho-D-Ribosyltransferase, EC 2.4.2.8
   6-Methylmercaptopurine + PRPP <-> 6-Methylthioinosine-5'-monophosphate + PPi + H+  (cytosol)
   Genes: snt:SPT_0046

4. 6-Thioinosine 5'-Monophosphate:Diphosphate Phospho-D-Ribosyltransferase, EC 2.4.2.8
   Mercaptopurine + PRPP <-> 6-Thioinosine 5'-monophosphate + PPi + H+  (cytosol)
   Genes: snt:SPT_0046

5. 6-thioinosine 5'-monophosphate:NAD+ oxidoreductase, EC 1.1.1.205
   6-Thioinosine 5'-monophosphate + H2O + NAD <-> 6-Thioxanthine 5'-monophosphate + NADH + H+  (cytosol)
   Genes: stab:STABA_v1c09680 or spn:SP_2228 or mfv:Mfer_0194

6. 6-Thioxanthine 5'-Monophosphate:L-Glutamine Amido-Ligase (Amp-Forming), EC 6.3.5.2
   6-Thioxanthine 5'-monophosphate + H2O + ATP + L-Glutamine <-> 6-Thioguanosine monophosphate + PPi + AMP + L-Glutamate + 3 H+  (cytosol)
   Genes: spn:SP_1445

7. 6-Thioguanosine Monophosphate:Diphosphate Phospho-D-Ribosyltransferase, EC 2.4.2.8
   Thioguanine + PRPP <-> PPi + H+ + 6-Thioguanosine monophosphate  (cytosol)
   Genes: snt:SPT_0046

8. 5-fluorouridine:phosphate alpha-D-ribosyltransferase, EC 2.4.2.3
   5-FU + Ribose 1-phosphate -> 5-Fluorouridine + Phosphate  (cytosol)
   Genes: psyt:DSAG12_03462

9. ATP:5-fluorouridine 5'-phosphotransferase, EC 2.7.1.48
   5-Fluorouridine + ATP <-> 5-Fluorouridine monophosphate + ADP + H+  (cytosol)
   Genes: spn:SP_1208 or snp:SPAP_0255

Subsystem: Drug metabolism - other enzymes